EMBL GEMs bacterium SIT6: Glycolysis / Gluconeogenesis
Organism: bacterium SIT6
18 reactions and 17 genes.
The model file names no subsystems; reactions are grouped by the subsystem or pathway that their identifiers have in BiGG, VMH, KEGG or MetaCyc, so a group may be only a fragment of its pathway.

1. Alcohol dehydrogenase (ethanol, NADP), EC 1.1.1.1, 1.1.1.184, 1.1.1.2
   Ethanol + NADP+ ⇌ Acetaldehyde + H+ + NADPH  (cytosol)
   Genes: WP_062356691.1

2. Enolase, EC 4.2.1.11
   D-Glycerate 2-phosphate ⇌ H2O + Phosphoenolpyruvate  (cytosol)
   Genes: WP_062354370.1

3. Pyruvate kinase, EC 2.7.1.40
   ADP + H+ + Phosphoenolpyruvate → ATP + Pyruvate  (cytosol)
   Genes: WP_062355160.1

4. L-lactate dehydrogenase, EC 1.1.1.27
   L-Lactate + NAD+ ⇌ H+ + NADH + Pyruvate  (cytosol)
   Genes: WP_062352581.1

5. Glycine-cleavage complex, EC 1.8.1.4
   NAD+ + Dihydrolipolprotein → H+ + NADH + Lipoylprotein  (cytosol)
   Genes: WP_062352420.1

6. Phosphoglycerate mutase, EC 5.4.2.12
   D-Glycerate 2-phosphate ⇌ 3-Phospho-D-glycerate  (cytosol)
   Genes: WP_062356792.1

7. Fructose-bisphosphate aldolase, EC 4.1.2.13
   D-Fructose 1,6-bisphosphate ⇌ Dihydroxyacetone phosphate + Glyceraldehyde 3-phosphate  (cytosol)
   Genes: WP_062351504.1

8. Triose-phosphate isomerase, EC 5.3.1.1
   Dihydroxyacetone phosphate ⇌ Glyceraldehyde 3-phosphate  (cytosol)
   Genes: WP_062354363.1

9. Glyceraldehyde-3-phosphate dehydrogenase, EC 1.2.1.59
   Glyceraldehyde 3-phosphate + NAD+ + Phosphate ⇌ 3-Phospho-D-glyceroyl phosphate + H+ + NADH  (cytosol)
   Genes: WP_062354356.1

10. Glyceraldehyde-3-phosphate dehydrogenase (NAD(P)+) (phosphorylating), EC 1.2.1.59
   3-Phospho-D-glyceroyl phosphate + H+ + NADPH → Glyceraldehyde 3-phosphate + NADP+ + Phosphate  (cytosol)
   Genes: WP_062355201.1

11. Fructose-bisphosphatase, EC 3.1.3.11
   D-Fructose 1,6-bisphosphate + H2O → D-Fructose 6-phosphate + Phosphate  (cytosol)
   Genes: WP_062351511.1

12. Phosphofructokinase, EC 2.7.1.11
   ATP + D-Fructose 6-phosphate → ADP + D-Fructose 1,6-bisphosphate + H+  (cytosol)
   Genes: WP_062355157.1

13. Glucose-6-phosphate isomerase, EC 5.3.1.9
   D-Glucose 6-phosphate ⇌ D-Fructose 6-phosphate  (cytosol)
   Genes: WP_062350347.1

14. Glucose-6-phosphate phosphatase, EC 3.1.3.9
   D-Glucose 6-phosphate + H2O → D-Glucose + Phosphate  (cytosol)
   Genes: WP_062352088.1

15. Hexokinase (D-glucose:ATP), EC 2.7.1.2
   ATP + D-Glucose → ADP + D-Glucose 6-phosphate + H+  (cytosol)
   Genes: WP_062355869.1 or WP_071435432.1

16. Glycogen phosphorylase
   Glycogen + Phosphate → D-Glucose 1-phosphate  (cytosol)

17. Glucose-1-phosphate adenylyltransferase, EC 2.7.7.27
   ATP + D-Glucose 1-phosphate + H+ → ADPglucose + Diphosphate  (cytosol)

18. Glycogen synthase (ADPGlc), EC 2.4.1.21
   ADPglucose → ADP + Glycogen + H+  (cytosol)
   Genes: WP_062356411.1

Genes: WP_062356691.1, WP_062354370.1, WP_062351504.1, WP_062351511.1, WP_062352088.1, WP_062354356.1, WP_062355201.1, WP_062352420.1, WP_062356411.1, WP_062355869.1, WP_071435432.1, WP_062352581.1, WP_062355157.1, WP_062350347.1, WP_062356792.1, WP_062355160.1, WP_062354363.1